Starch and sucrose metabolism - Chlamydia trachomatis L2b/LST
KEGG pathway ctrl00500
Organism: Chlamydia trachomatis L2b/LST (Prokaryotes > Bacteria > Chlamydiota > Chlamydia)
Genes are placed on KEGG's reference pathway by orthology. The organism may not use every step.
Class: Metabolism > Carbohydrate metabolism

Glycogen biosynthesis, glucose-1P => glycogen/starch (module M00854, complete in this genome)
Step 1: D-Glucose 1-phosphate => UDP-glucose. Reaction R00289. No gene is listed for this step.
Step 2: UDP-glucose => Amylose. Reaction R00292. No gene is listed for this step.
Step 3: From the substrate of step 1: D-Glucose 1-phosphate => ADP-glucose. ATP + D-Glucose 1-phosphate <=> Diphosphate + ADP-glucose (R00948, EC 2.7.7.27). Catalysed by glucose-1-phosphate adenylyltransferase: L2BLST_00513.
Step 4: ADP-glucose => Amylose. ADP-glucose + Amylose <=> ADP + Amylose (R02421, EC 2.4.1.21). Catalysed by starch synthase: L2BLST_00846.
Step 5: Amylose <=> Starch (R02110, EC 2.4.1.18). Catalysed by 1,4-alpha-glucan branching enzyme: L2BLST_00925.

Further reactions
- Starch => Maltodextrin. Starch + n H2O <=> (n+1) Maltodextrin (R11261, EC 3.2.1.68). Catalysed by isoamylase: L2BLST_00044.
- Starch => D-Glucose 1-phosphate. Starch + Orthophosphate <=> Amylose + D-Glucose 1-phosphate (R02111, EC 2.4.1.1). Catalysed by glycogen phosphorylase: L2BLST_00253; 4-alpha-glucanotransferase: L2BLST_00088.
- D-Glucose 6-phosphate <=> D-Fructose 6-phosphate (R00771, EC 5.3.1.9). Catalysed by glucose-6-phosphate isomerase: L2BLST_00391.
- Maltose => D-Glucose + Amylose. Amylose + n D-Glucose <=> n Maltose (R05196, EC 2.4.1.25). Catalysed by 4-alpha-glucanotransferase: L2BLST_00088.

Modules complete in this genome
- Glycogen biosynthesis, glucose-1P => glycogen/starch (M00854)
